Fructose and mannose metabolism in Peptostreptococcus stomatis DSM 17678
Subsystem of Peptostreptococcus_stomatis_DSM_17678 (opencobra/cobratoolbox), a genome-scale metabolic model of Peptostreptococcus stomatis DSM 17678. It holds 5 reactions and 5 genes.

- D-Fructose 1-phosphate <=> Dihydroxyacetone phosphate + D-Glyceraldehyde in the cytosol. D-Fructose 1-Phosphate D-Glyceraldehyde-3-Phosphate-Lyase (EC 4.1.2.13), encoded by g.2602.peg.1323.
- ATP + L-fucose => ADP + L-Fucose 1-phosphate + H+ in the cytosol. Fucokinase (EC 2.7.1.52), encoded by g.2602.peg.1189.
- D-Mannose 1-phosphate <=> D-Mannose 6-phosphate in the cytosol. Phosphomannomutase (EC 5.4.2.8), encoded by g.2602.peg.113 or g.2602.peg.443.
- D-glucose <=> D-Fructose in the cytosol. xylose isomerase (EC 5.3.1.5), encoded by g.2602.peg.745.
- ATP + D-Fructose => ADP + D-Fructose 6-phosphate + H+ in the cytosol. Hexokinase (D-Fructose:ATP) (EC 2.7.1.1, 2.7.1.4), no gene assigned.